Pathway: Metabolic pathways - Oryzias latipes (Japanese medaka) (part 11 of 14)
KEGG pathway ola01100
Organism: Oryzias latipes (Japanese medaka) (Eukaryotes > Animals > Fishes > other Teleostei)
Projected from a reference pathway through KEGG orthologs, so not all of it need apply to this organism.

Further reactions:
  N-Acylsphingosine <=> Galactosylceramide. Galactosylceramide + H2O <=> D-Galactose + N-Acylsphingosine (R03617, EC 3.2.1.46). Catalysed by galactosylceramidase: galcb.
  Galactosylceramide <=> GM4. Galactosylceramide + N-Acetylneuraminate <=> GM4 + H2O (R04018, EC 3.2.1.18). Catalysed by sialidase-1: neu1 (101155611); sialidase-2/3/4: neu4 (101160183), neu3.1 (101163509), neu3b (101164170).
  Galactosylceramide <=> Sulfatide. Sulfatide + H2O <=> Galactosylceramide + Sulfate (R04856, EC 3.1.6.8). Catalysed by arylsulfatase A: arsa (101159667).
  N-Acylsphingosine <=> Ceramide 1-phosphate. Ceramide 1-phosphate + H2O <=> N-Acylsphingosine + Orthophosphate (R06522, EC 3.1.3.4). Catalysed by phospholipid phosphatase: plpp2b, 101159828, ppap2d, plpp2a, 101171943, plpp1a, plpp3; sphingosine-1-phosphate phosphatase 1: 101166766, sgpp1b; sphingosine-1-phosphate phosphotase 2: sgpp2.
  N-Acylsphingosine <=> Sphingomyelin. N-Acylsphingosine + Phosphatidylcholine <=> Sphingomyelin + 1,2-Diacyl-sn-glycerol (R08969, EC 2.7.8.27). Catalysed by sphingomyelin synthase / ceramide phosphoethanolamine synthase / phosphatidylethanolamine phospholipase C: 101170793, sgms2a (101172470), sgms1 (101173002).
  S-(Hydroxymethyl)glutathione <=> S-Formylglutathione. S-(Hydroxymethyl)glutathione + NAD+ <=> S-Formylglutathione + NADH + H+ (R06983, EC 1.1.1.284). Catalysed by S-(hydroxymethyl)glutathione dehydrogenase / alcohol dehydrogenase: adh5, 101172385, 101172875.
  S-Formylglutathione <=> Formate. S-Formylglutathione + H2O <=> Formate + Glutathione (R00527, EC 3.1.2.12). Catalysed by S-formylglutathione hydrolase: esd (101161520).
  (GlcNAc)2 (Man)5 (Asn)1 <=> (GlcNAc)3 (Man)5 (Asn)1. UDP-N-acetyl-D-glucosamine + G00012 <=> UDP + G00013 (R05983, EC 2.4.1.101). Catalysed by alpha-1,3-mannosyl-glycoprotein beta-1,2-N-acetylglucosaminyltransferase: mgat1a (101169389), mgat1b (101173236).
  (GalNAc)2 (GlcA)1 (S)2 <=> DWA-2. G12336 + H2O <=> DWA-2 + N-Acetylgalactosamine 4-sulfate (R07825, EC 3.2.1.35). Catalysed by hyaluronoglucosaminidase: hyal6, hyal2a, hyal3, hyal2b, 101168117, hyal1, spam1, hyal4.
  Molybdoenzyme molybdenum cofactor <=> Thio-molybdenum cofactor. Molybdoenzyme molybdenum cofactor + L-Cysteine + Reduced acceptor + H+ <=> Thio-molybdenum cofactor + L-Alanine + H2O + Acceptor (R11583, EC 2.8.1.9). Catalysed by molybdenum cofactor sulfurtransferase: mocos (101157481).
  Dopamine <=> 3,4-Dihydroxyphenylacetaldehyde. Dopamine + H2O + Oxygen <=> 3,4-Dihydroxyphenylacetaldehyde + Ammonia + Hydrogen peroxide (R04300, EC 1.4.3.21, 1.4.3.4). Catalysed by monoamine oxidase: maoa, si:ch211-127i16.2; primary-amine oxidase: aoc2.
  Dopamine <=> 3-Methoxytyramine. S-Adenosyl-L-methionine + Dopamine <=> S-Adenosyl-L-homocysteine + 3-Methoxytyramine (R04301, EC 2.1.1.6). Catalysed by catechol O-methyltransferase: tomt (101165493), comtb (101166546).
  3-Methoxytyramine <=> 3-Methoxy-4-hydroxyphenylacetaldehyde. 3-Methoxytyramine + H2O + Oxygen <=> 3-Methoxy-4-hydroxyphenylacetaldehyde + Hydrogen peroxide + Ammonia (R04890, EC 1.4.3.4). Catalysed by monoamine oxidase: maoa, si:ch211-127i16.2.
  3-Methoxy-4-hydroxyphenylacetaldehyde <=> Homovanillate. 3-Methoxy-4-hydroxyphenylacetaldehyde + NAD+ + H2O <=> Homovanillate + NADH + H+ (R04888, EC 1.2.1.5). Catalysed by aldehyde dehydrogenase (NAD(P)+): aldh3b4, aldh3b1.
  Homovanillate <=> 3,4-Dihydroxyphenylacetate. S-Adenosyl-L-methionine + 3,4-Dihydroxyphenylacetate <=> S-Adenosyl-L-homocysteine + Homovanillate (R03304, EC 2.1.1.6). Catalysed by catechol O-methyltransferase: tomt, comtb.
  3-Methoxy-4-hydroxyphenylacetaldehyde <=> Homovanillate. 3-Methoxy-4-hydroxyphenylacetaldehyde + NADP+ + H2O <=> Homovanillate + NADPH + H+ (R04889, EC 1.2.1.5). Catalysed by aldehyde dehydrogenase (NAD(P)+): aldh3b4, aldh3b1.
  gamma-L-Glutamyl-L-cysteine <=> 5-Oxoproline + L-Cysteine (R02743, EC 4.3.2.9). Catalysed by gamma-glutamylcyclotransferase: ggcta (101162615), ggctb (101170211).
  5-Oxoproline <=> L-Glutamate. ATP + 5-Oxoproline + 2 H2O <=> ADP + Orthophosphate + L-Glutamate (R00251, EC 3.5.2.9). Catalysed by 5-oxoprolinase (ATP-hydrolysing): oplah (101169497).
  Propanoate <=> Propanoyl-CoA. ATP + Propanoate + CoA <=> AMP + Diphosphate + Propanoyl-CoA (R00925, EC 6.2.1.1, 6.2.1.17). Catalysed by acetyl-CoA synthetase: acss2, acss1, acss2l; propionyl-CoA synthetase: acss3 (101161021).
  D-Tagatose 6-phosphate <=> D-Tagatose 1,6-bisphosphate. D-Tagatose 6-phosphate + ATP <=> D-Tagatose 1,6-bisphosphate + ADP (R03236, EC 2.7.1.11). Catalysed by 6-phosphofructokinase 1: pfkpa, pfkma, pfkp, pfkla, pfkmb.
  D-Tagatose 6-phosphate <=> D-Tagatose 1,6-bisphosphate. CTP + D-Tagatose 6-phosphate <=> CDP + D-Tagatose 1,6-bisphosphate (R03237, EC 2.7.1.11). Catalysed by 6-phosphofructokinase 1: pfkpa, pfkma, pfkp, pfkla, pfkmb.
  D-Tagatose 6-phosphate <=> D-Tagatose 1,6-bisphosphate. UTP + D-Tagatose 6-phosphate <=> UDP + D-Tagatose 1,6-bisphosphate (R03238, EC 2.7.1.11). Catalysed by 6-phosphofructokinase 1: pfkpa, pfkma, pfkp, pfkla, pfkmb.
  D-Tagatose 6-phosphate <=> D-Tagatose 1,6-bisphosphate. ITP + D-Tagatose 6-phosphate <=> IDP + D-Tagatose 1,6-bisphosphate (R03239, EC 2.7.1.11). Catalysed by 6-phosphofructokinase 1: pfkpa, pfkma, pfkp, pfkla, pfkmb.
  D-myo-Inositol 1,4,5-trisphosphate <=> 1D-myo-Inositol 1,4-bisphosphate. D-myo-Inositol 1,4,5-trisphosphate + H2O <=> 1D-myo-Inositol 1,4-bisphosphate + Orthophosphate (R03394, EC 3.1.3.56). Catalysed by inositol polyphosphate 5-phosphatase INPP5A: inpp5a, inpp5l; inositol polyphosphate 5-phosphatase INPP5J/K: inpp5ka, inpp5ja, inpp5jb, inpp5kb.
  1D-myo-Inositol 1,4-bisphosphate <=> myo-Inositol 4-phosphate. 1D-myo-Inositol 1,4-bisphosphate + H2O <=> myo-Inositol 4-phosphate + Orthophosphate (R03393, EC 3.1.3.57). Catalysed by inositol polyphosphate 1-phosphatase: inpp1.
  myo-Inositol 4-phosphate <=> myo-Inositol. myo-Inositol 4-phosphate + H2O <=> myo-Inositol + Orthophosphate (R01186, EC 3.1.3.25). Catalysed by myo-inositol-1(or 4)-monophosphatase: impa1, 101166093, 101166344.
  D-myo-Inositol 1,4,5-trisphosphate <=> 1D-myo-Inositol 1,3,4,5-tetrakisphosphate. 1D-myo-Inositol 1,3,4,5-tetrakisphosphate + H2O <=> D-myo-Inositol 1,4,5-trisphosphate + Orthophosphate (R03434, EC 3.1.3.62). Catalysed by multiple inositol-polyphosphate phosphatase / 2,3-bisphosphoglycerate 3-phosphatase: 101172268, minpp1b.
  1D-myo-Inositol 1,3,4,5-tetrakisphosphate <=> 1D-myo-Inositol 1,3,4-trisphosphate. ATP + 1D-myo-Inositol 1,3,4-trisphosphate <=> ADP + 1D-myo-Inositol 1,3,4,5-tetrakisphosphate (R03428, EC 2.7.1.159). Catalysed by inositol-1,3,4-trisphosphate 5/6-kinase / inositol-tetrakisphosphate 1-kinase: itpk1b.
  D-myo-Inositol 1,4,5-trisphosphate <=> 1D-myo-Inositol 1,4,5,6-tetrakisphosphate. ATP + D-myo-Inositol 1,4,5-trisphosphate <=> ADP + 1D-myo-Inositol 1,4,5,6-tetrakisphosphate (R05800, EC 2.7.1.151). Catalysed by inositol-polyphosphate multikinase: ipmkb.
  1D-myo-Inositol 1,4,5,6-tetrakisphosphate <=> 1D-myo-Inositol 1,3,4,5,6-pentakisphosphate. ATP + 1D-myo-Inositol 1,4,5,6-tetrakisphosphate <=> ADP + 1D-myo-Inositol 1,3,4,5,6-pentakisphosphate (R05801, EC 2.7.1.151). Catalysed by inositol-polyphosphate multikinase: ipmkb.
  Putrescine <=> 4-Aminobutyraldehyde. Putrescine + Oxygen + H2O <=> 4-Aminobutyraldehyde + Ammonia + Hydrogen peroxide (R01151, EC 1.4.3.22). Catalysed by diamine oxidase: aoc1.
  4-Aminobutyraldehyde <=> 4-Aminobutanoate. 4-Aminobutyraldehyde + NADP+ + H2O <=> 4-Aminobutanoate + NADPH + H+ (R01986, EC 1.2.1.3). Catalysed by aldehyde dehydrogenase (NAD+): aldh3a2b, 101160930, aldh16a1, aldh2; aldehyde dehydrogenase family 9 member A1: aldh9a1a.1, aldh9a1b; aldehyde dehydrogenase family 7 member A1: aldh7a1.
  4-Aminobutyraldehyde <=> 4-Aminobutanoate. 4-Aminobutyraldehyde + NAD+ + H2O <=> 4-Aminobutanoate + NADH + H+ (R02549, EC 1.2.1.3). Catalysed by aldehyde dehydrogenase (NAD+): aldh3a2b, 101160930, aldh16a1, aldh2; aldehyde dehydrogenase family 9 member A1: aldh9a1a.1, aldh9a1b; aldehyde dehydrogenase family 7 member A1: aldh7a1.
  N-Methylputrescine <=> 1-Methylpyrrolinium. N-Methylputrescine + Oxygen + H+ <=> 1-Methylpyrrolinium + Hydrogen peroxide + Ammonia (R04027, EC 1.4.3.21). Catalysed by primary-amine oxidase: aoc2.
  Spermidine <=> Spermine. S-Adenosylmethioninamine + Spermidine <=> 5'-Methylthioadenosine + Spermine (R02869, EC 2.5.1.22). Catalysed by spermine synthase: sms (101166897).
  5-Hydroxy-L-tryptophan <=> 5-Hydroxy-N-formylkynurenine. 5-Hydroxy-L-tryptophan + Oxygen <=> 5-Hydroxy-N-formylkynurenine (R02702, EC 1.13.11.52). Catalysed by indoleamine 2,3-dioxygenase: ido1, 101169805.
  5-Hydroxy-N-formylkynurenine <=> 5-Hydroxykynurenine. 5-Hydroxy-N-formylkynurenine + H2O <=> 5-Hydroxykynurenine + Formate (R04911, EC 3.5.1.9). Catalysed by arylformamidase: afmid.
  L-Noradrenaline <=> 3,4-Dihydroxymandelaldehyde. L-Noradrenaline + H2O + Oxygen <=> 3,4-Dihydroxymandelaldehyde + Ammonia + Hydrogen peroxide (R02532, EC 1.4.3.4). Catalysed by monoamine oxidase: maoa, si:ch211-127i16.2.
  3,4-Dihydroxymandelaldehyde <=> L-Adrenaline. L-Adrenaline + H2O + Oxygen <=> 3,4-Dihydroxymandelaldehyde + Methylamine + Hydrogen peroxide (R02919, EC 1.4.3.4). Catalysed by monoamine oxidase: maoa, si:ch211-127i16.2.
  L-Adrenaline <=> L-Metanephrine. S-Adenosyl-L-methionine + L-Adrenaline <=> S-Adenosyl-L-homocysteine + L-Metanephrine (R02920, EC 2.1.1.6). Catalysed by catechol O-methyltransferase: tomt, comtb.
  L-Metanephrine <=> 3-Methoxy-4-hydroxyphenylglycolaldehyde. L-Metanephrine + H2O + Oxygen <=> 3-Methoxy-4-hydroxyphenylglycolaldehyde + Hydrogen peroxide + Methylamine (R04894, EC 1.4.3.4). Catalysed by monoamine oxidase: maoa, si:ch211-127i16.2.
  3-Methoxy-4-hydroxyphenylglycolaldehyde <=> 3-Methoxy-4-hydroxymandelate. 3-Methoxy-4-hydroxyphenylglycolaldehyde + NAD+ + H2O <=> 3-Methoxy-4-hydroxymandelate + NADH + H+ (R04891, EC 1.2.1.5). Catalysed by aldehyde dehydrogenase (NAD(P)+): aldh3b4, aldh3b1.
  3-Methoxy-4-hydroxyphenylglycolaldehyde <=> 3-Methoxy-4-hydroxymandelate. 3-Methoxy-4-hydroxyphenylglycolaldehyde + NADP+ + H2O <=> 3-Methoxy-4-hydroxymandelate + NADPH + H+ (R04892, EC 1.2.1.5). Catalysed by aldehyde dehydrogenase (NAD(P)+): aldh3b4, aldh3b1.
  3,4-Dihydroxymandelaldehyde <=> 3,4-Dihydroxyphenylethyleneglycol. 3,4-Dihydroxyphenylethyleneglycol + NAD+ <=> 3,4-Dihydroxymandelaldehyde + NADH + H+ (R04880, EC 1.1.1.1). Catalysed by S-(hydroxymethyl)glutathione dehydrogenase / alcohol dehydrogenase: adh5, 101172385, 101172875.
  3,4-Dihydroxyphenylethyleneglycol <=> 3-Methoxy-4-hydroxyphenylethyleneglycol. S-Adenosyl-L-methionine + 3,4-Dihydroxyphenylethyleneglycol <=> S-Adenosyl-L-homocysteine + 3-Methoxy-4-hydroxyphenylethyleneglycol (R04881, EC 2.1.1.6). Catalysed by catechol O-methyltransferase: tomt, comtb.
  3,4-Dihydroxymandelaldehyde <=> 3,4-Dihydroxymandelate. 3,4-Dihydroxymandelaldehyde + NAD+ + H2O <=> 3,4-Dihydroxymandelate + NADH + H+ (R04882, EC 1.2.1.5). Catalysed by aldehyde dehydrogenase (NAD(P)+): aldh3b4, aldh3b1.
  3,4-Dihydroxymandelate <=> 3-Methoxy-4-hydroxymandelate. S-Adenosyl-L-methionine + 3,4-Dihydroxymandelate <=> S-Adenosyl-L-homocysteine + 3-Methoxy-4-hydroxymandelate (R04887, EC 2.1.1.6). Catalysed by catechol O-methyltransferase: tomt, comtb.
  3,4-Dihydroxymandelaldehyde <=> 3,4-Dihydroxymandelate. 3,4-Dihydroxymandelaldehyde + NADP+ + H2O <=> 3,4-Dihydroxymandelate + NADPH + H+ (R04883, EC 1.2.1.5). Catalysed by aldehyde dehydrogenase (NAD(P)+): aldh3b4, aldh3b1.
  L-Noradrenaline <=> L-Normetanephrine. S-Adenosyl-L-methionine + L-Noradrenaline <=> S-Adenosyl-L-homocysteine + L-Normetanephrine (R02534, EC 2.1.1.6). Catalysed by catechol O-methyltransferase: tomt, comtb.
  L-Normetanephrine <=> 3-Methoxy-4-hydroxyphenylglycolaldehyde. L-Normetanephrine + H2O + Oxygen <=> 3-Methoxy-4-hydroxyphenylglycolaldehyde + Ammonia + Hydrogen peroxide (R04893, EC 1.4.3.4). Catalysed by monoamine oxidase: maoa, si:ch211-127i16.2.
  L-Glutamate 5-semialdehyde <=> L-Glutamate. L-Glutamate 5-semialdehyde + NAD+ + H2O <=> L-Glutamate + NADH + H+ (R00245, EC 1.2.1.88). Catalysed by 1-pyrroline-5-carboxylate dehydrogenase: aldh4a1.
  3'-Phosphoadenylyl sulfate <=> Adenylyl sulfate. 3'-Phosphoadenylyl sulfate + H2O <=> Adenylyl sulfate + Orthophosphate (R00508, EC 3.1.3.7). Catalysed by 3'(2'), 5'-bisphosphate nucleotidase: bpnt1 (101161770); Golgi-resident PAP phosphatase: bpnt2 (101174377).
  D-Galactose <=> Galactitol. D-Galactose + NADH + H+ <=> Galactitol + NAD+ (R01093, EC 1.1.1.21). Catalysed by aldehyde reductase: 101167259.
  D-Galactose <=> Galactitol. D-Galactose + NADPH + H+ <=> Galactitol + NADP+ (R01095, EC 1.1.1.21). Catalysed by aldehyde reductase: 101167259.
  UDP-alpha-D-galactose <=> Lactose. UDP-alpha-D-galactose + D-Glucose <=> UDP + Lactose (R00503, EC 2.4.1.22). Catalysed by beta-1,4-galactosyltransferase 1: b4galt1l; beta-1,4-galactosyltransferase 2: b4galt2.
  Lactose <=> alpha-D-Glucose + D-Galactose. Lactose + H2O <=> alpha-D-Glucose + D-Galactose (R01678, EC 3.2.1.108, 3.2.1.23). Catalysed by lactase-phlorizin hydrolase: lct (101171223); beta-galactosidase: glb1.
  Raffinose <=> Sucrose. Raffinose + H2O <=> D-Galactose + Sucrose (R01103, EC 3.2.1.22). Catalysed by alpha-galactosidase: gla (101169044).
  Melibiose <=> D-Glucose. Melibiose + H2O <=> D-Galactose + D-Glucose (R01101, EC 3.2.1.22). Catalysed by alpha-galactosidase: gla.
  D-Gal alpha 1->6D-Gal alpha 1->6D-Glucose <=> D-Galactose. D-Gal alpha 1->6D-Gal alpha 1->6D-Glucose + H2O <=> D-Galactose + Melibiose (R05549, EC 3.2.1.22). Catalysed by alpha-galactosidase: gla.
  Raffinose <=> Stachyose. Stachyose + H2O <=> Raffinose + D-Galactose (R03634, EC 3.2.1.22). Catalysed by alpha-galactosidase: gla.
  1-Alkyl-2-acylglycerol <=> 1-Alkyl-2-acylglycerophosphoethanolamine. CDP-ethanolamine + 1-Alkyl-2-acylglycerol <=> CMP + 1-Alkyl-2-acylglycerophosphoethanolamine (R06364, EC 2.7.8.1). Catalysed by ethanolaminephosphotransferase: selenoi.
  sn-Glycerol 3-phosphate <=> Glycerone phosphate. sn-Glycerol 3-phosphate + NAD+ <=> Glycerone phosphate + NADH + H+ (R00842, EC 1.1.1.8). Catalysed by glycerol-3-phosphate dehydrogenase (NAD+): gpd1 (101154943), 101155171, 101158855.
  sn-Glycerol 3-phosphate <=> Glycerol. ATP + Glycerol <=> ADP + sn-Glycerol 3-phosphate (R00847, EC 2.7.1.30). Catalysed by glycerol kinase: 101157895, gk (101169344).
  sn-Glycerol 3-phosphate <=> Glycerone phosphate. sn-Glycerol 3-phosphate + FAD <=> Glycerone phosphate + FADH2 (R00848, EC 1.1.5.3). Catalysed by glycerol-3-phosphate dehydrogenase: gpd2 (101167020).
  Acylglycerone phosphate <=> O-Alkylglycerone phosphate. Acylglycerone phosphate + Long-chain alcohol <=> O-Alkylglycerone phosphate + Long-chain acid anion (R04311, EC 2.5.1.26). Catalysed by alkyldihydroxyacetonephosphate synthase: agps (101163286).
  1-Alkyl-2-acetyl-sn-glycerol <=> 2-Acetyl-1-alkyl-sn-glycero-3-phosphocholine. CDP-choline + 1-Alkyl-2-acetyl-sn-glycerol <=> CMP + 2-Acetyl-1-alkyl-sn-glycero-3-phosphocholine (R04321, EC 2.7.8.2). Catalysed by diacylglycerol cholinephosphotransferase: chpt1.
  2-Acetyl-1-alkyl-sn-glycero-3-phosphocholine <=> 1-Organyl-2-lyso-sn-glycero-3-phosphocholine. Acetyl-CoA + 1-Organyl-2-lyso-sn-glycero-3-phosphocholine <=> CoA + 2-Acetyl-1-alkyl-sn-glycero-3-phosphocholine (R03437, EC 2.3.1.67). Catalysed by lysophosphatidylcholine acyltransferase / lyso-PAF acetyltransferase: lpcat1 (101159130), lpcat2 (101172965); lysophospholipid acyltransferase: lpcat4 (101161012).
  1-Organyl-2-lyso-sn-glycero-3-phosphocholine <=> 1-Radyl-2-acyl-sn-glycero-3-phosphocholine. Acyl-CoA + 1-Organyl-2-lyso-sn-glycero-3-phosphocholine <=> CoA + 1-Radyl-2-acyl-sn-glycero-3-phosphocholine (R03438, EC 2.3.1.23). Catalysed by lysophosphatidylcholine acyltransferase / lyso-PAF acetyltransferase: lpcat1, lpcat2.
  1-Organyl-2-lyso-sn-glycero-3-phosphocholine <=> 1-Radyl-2-acyl-sn-glycero-3-phosphocholine. 1-Radyl-2-acyl-sn-glycero-3-phosphocholine + H2O <=> 1-Organyl-2-lyso-sn-glycero-3-phosphocholine + Carboxylate (R07387, EC 3.1.1.4). Catalysed by secretory phospholipase A2: pla2g1b, pla2g12a, pla2g12b, proca1, pla2g10, 101173712, 101175621, pla2g3; phospholipase B1, membrane-associated: plb1, 105357244; cytosolic phospholipase A2: pla2g4c, pla2g4ab; calcium-independent phospholipase A2: pla2g6; HRAS-like suppressor 3: 101157546, plaat1l, 101169090, 101173355.
  2-Acetyl-1-alkyl-sn-glycero-3-phosphocholine <=> 1-Organyl-2-lyso-sn-glycero-3-phosphocholine. 2-Acetyl-1-alkyl-sn-glycero-3-phosphocholine + H2O <=> 1-Organyl-2-lyso-sn-glycero-3-phosphocholine + Acetate (R04452, EC 3.1.1.47). Catalysed by platelet-activating factor acetylhydrolase: pla2g7 (101163705); platelet-activating factor acetylhydrolase IB subunit alpha: pafah1b1b (101158788), pafah1b1a (101169717); platelet-activating factor acetylhydrolase IB subunit beta/gamma: pafah1b2 (101159126), pafah1b3 (101160583).
  1,2-Diacyl-sn-glycerol <=> Phosphatidate. ATP + 1,2-Diacyl-sn-glycerol <=> ADP + Phosphatidate (R02240, EC 2.7.1.107). Catalysed by diacylglycerol kinase (ATP): dgkaa (101154951), dgke (101157668), dgkb (101159850), si:dkey-172j4.3 (101165102), dgkab (101165301), dgkh (101165925), dgki (101166178), dgkq (101168014), dgkzb (101171163), dgkg (105356367).
  N-Acetyl-D-glucosamine 6-phosphate <=> D-Glucosamine 6-phosphate. N-Acetyl-D-glucosamine 6-phosphate + H2O <=> D-Glucosamine 6-phosphate + Acetate (R02059, EC 3.5.1.25). Catalysed by N-acetylglucosamine-6-phosphate deacetylase: amdhd2 (101164646).
  cis-4-Hydroxy-D-proline <=> 1-Pyrroline-4-hydroxy-2-carboxylate. cis-4-Hydroxy-D-proline + Oxygen <=> 1-Pyrroline-4-hydroxy-2-carboxylate + Hydrogen peroxide (R04221, EC 1.4.3.3). Catalysed by D-amino-acid oxidase: dao.
  3-(Methylthio)propanoate <=> 1,2-Dihydroxy-5-(methylthio)pent-1-en-3-one. 1,2-Dihydroxy-5-(methylthio)pent-1-en-3-one + Oxygen <=> 3-(Methylthio)propanoate + Formate + CO (R07363, EC 1.13.11.53). Catalysed by 1,2-dihydroxy-3-keto-5-methylthiopentene dioxygenase: adi1.
  Ethylene oxide <=> Ethylene glycol. Ethylene oxide + H2O <=> Ethylene glycol (R05842, EC 3.3.2.10). Catalysed by soluble epoxide hydrolase / lipid-phosphate phosphatase: ephx2 (101157276).
  Phytic acid <=> 1-Diphosinositol pentakisphosphate. ATP + Phytic acid <=> ADP + 1-Diphosinositol pentakisphosphate (R05799, EC 2.7.4.24). Catalysed by inositol-hexakisphosphate/diphosphoinositol-pentakisphosphate 1-kinase: ppip5k1b (101157049), ppip5k1a (101165380).
  1-Diphosinositol pentakisphosphate <=> 1D-myo-Inositol 1,5-bis(diphosphate) 2,3,4,6-tetrakisphosphate. ATP + 1-Diphosinositol pentakisphosphate <=> ADP + 1D-myo-Inositol 1,5-bis(diphosphate) 2,3,4,6-tetrakisphosphate (R10548, EC 2.7.4.21). Catalysed by inositol-hexakisphosphate 5-kinase: ip6k2b (101155919), ip6k1 (101159326), 101163245.
  Phytic acid <=> 5-PP-InsP5. ATP + Phytic acid <=> ADP + 5-PP-InsP5 (R09087, EC 2.7.4.21). Catalysed by inositol-hexakisphosphate 5-kinase: ip6k2b, ip6k1, 101163245.
  5-PP-InsP5 <=> 1D-myo-Inositol 1,5-bis(diphosphate) 2,3,4,6-tetrakisphosphate. ATP + 5-PP-InsP5 <=> ADP + 1D-myo-Inositol 1,5-bis(diphosphate) 2,3,4,6-tetrakisphosphate (R08964, EC 2.7.4.24). Catalysed by inositol-hexakisphosphate/diphosphoinositol-pentakisphosphate 1-kinase: ppip5k1b, ppip5k1a.
  Calcidiol <=> Secalciferol. Calcidiol + 2 Reduced adrenal ferredoxin + 2 H+ + Oxygen <=> Secalciferol + 2 Oxidized adrenal ferredoxin + H2O (R09516, EC 1.14.15.16). Catalysed by vitamin D3 24-hydroxylase: cyp24a1 (101165632).
  Calcitriol <=> Calcitetrol. Calcitriol + 2 Reduced adrenal ferredoxin + 2 H+ + Oxygen <=> Calcitetrol + 2 Oxidized adrenal ferredoxin + H2O (R09515, EC 1.14.15.16). Catalysed by vitamin D3 24-hydroxylase: cyp24a1.
  1-Acylglycerol <=> 1-Acyl-sn-glycerol 3-phosphate. ATP + 1-Acylglycerol <=> ADP + 1-Acyl-sn-glycerol 3-phosphate (R02757, EC 2.7.1.94). Catalysed by acylglycerol kinase: agk (101156970).
  1-Acylglycerol <=> 1,2-Diacyl-sn-glycerol. Acyl-CoA + 1-Acylglycerol <=> CoA + 1,2-Diacyl-sn-glycerol (R03755, EC 2.3.1.22). Catalysed by 2-acylglycerol O-acyltransferase 2: mogat2 (101155218).
  1-Acylglycerol <=> 1,2-Diacyl-sn-glycerol. 2,3-Dehydroacyl-CoA + 1-Acylglycerol <=> CoA + 1,2-Diacyl-sn-glycerol (R03756, EC 2.3.1.22). Catalysed by 2-acylglycerol O-acyltransferase 2: mogat2.
  Lactosylceramide <=> Globotriaosylceramide. H2O + Globotriaosylceramide <=> D-Galactose + Lactosylceramide (R05961, EC 3.2.1.22). Catalysed by alpha-galactosidase: gla.
  Globotriaosylceramide <=> Globoside. H2O + Globoside <=> N-Acetyl-D-galactosamine + Globotriaosylceramide (R05963, EC 3.2.1.52). Catalysed by hexosaminidase: hexb, hexa.
  Galactosylgloboside <=> Monosialylgalactosylgloboside. CMP-N-acetylneuraminate + Galactosylgloboside <=> CMP + Monosialylgalactosylgloboside (R05967, EC 2.4.3.2). Catalysed by beta-galactoside alpha-2,3-sialyltransferase (sialyltransferase 4A): st3gal1; beta-galactoside alpha-2,3-sialyltransferase (sialyltransferase 4B): st3gal2.
  Monosialylgalactosylgloboside <=> V3(NeuAc)2-Gb5Cer. Monosialylgalactosylgloboside + CMP-N-acetylneuraminate <=> V3(NeuAc)2-Gb5Cer + CMP (R13175, EC 2.4.3.8). Catalysed by alpha-N-acetylneuraminate alpha-2,8-sialyltransferase (sialyltransferase 8A): st8sia1.
  Lactosylceramide <=> iGb3-Cer. UDP-D-galactose + Lactosylceramide <=> UDP + iGb3-Cer (R11320, EC 2.4.1.87). Catalysed by alpha-1,3-galactosyltransferase 2: 101158589, 101158846, 101159083, 101159331, 101159492, 110014315.
  GM3 <=> GM2. UDP-N-acetyl-D-galactosamine + GM3 <=> UDP + GM2 (R05939, EC 2.4.1.92). Catalysed by (N-Acetylneuraminyl)-galactosylglucosylceramide N-acetylgalactosaminyltransferase: b4galnt1b (101155420), b4galnt1a (101171003).
  GM2 <=> GM1. UDP-D-galactose + GM2 <=> UDP + GM1 (R05941, EC 2.4.1.62). Catalysed by ganglioside galactosyltransferase: b3galt4 (101168709).
  GM1 <=> GD1a. CMP-N-acetylneuraminate + GM1 <=> CMP + GD1a (R05942, EC 2.4.3.2). Catalysed by beta-galactoside alpha-2,3-sialyltransferase (sialyltransferase 4A): st3gal1; beta-galactoside alpha-2,3-sialyltransferase (sialyltransferase 4B): st3gal2.
  GD1a <=> GT1a. CMP-N-acetylneuraminate + GD1a <=> CMP + GT1a (R05943, EC 2.4.3.-). Catalysed by alpha-N-acetyl-neuraminate alpha-2,8-sialyltransferase (sialyltransferase 8E): st8sia5.
  GM2 <=> GM1. GM1 + H2O <=> GM2 + D-Galactose (R06010, EC 3.2.1.23). Catalysed by beta-galactosidase: glb1.
  GM3 <=> GM2. GM2 + H2O <=> GM3 + N-Acetyl-D-galactosamine (R06004, EC 3.2.1.52). Catalysed by hexosaminidase: hexb, hexa.
  GD3 <=> GD2. UDP-N-acetyl-D-galactosamine + GD3 <=> UDP + GD2 (R05946, EC 2.4.1.92). Catalysed by (N-Acetylneuraminyl)-galactosylglucosylceramide N-acetylgalactosaminyltransferase: b4galnt1b, b4galnt1a.
  GD2 <=> GD1b. UDP-D-galactose + GD2 <=> UDP + GD1b (R05948, EC 2.4.1.62). Catalysed by ganglioside galactosyltransferase: b3galt4.
  GD1b <=> GT1b. CMP-N-acetylneuraminate + GD1b <=> CMP + GT1b (R05949, EC 2.4.3.2). Catalysed by beta-galactoside alpha-2,3-sialyltransferase (sialyltransferase 4A): st3gal1; beta-galactoside alpha-2,3-sialyltransferase (sialyltransferase 4B): st3gal2.
  GT1b <=> GQ1b. CMP-N-acetylneuraminate + GT1b <=> CMP + GQ1b (R05950, EC 2.4.99.-). Catalysed by alpha-N-acetyl-neuraminate alpha-2,8-sialyltransferase (sialyltransferase 8E): st8sia5.
  GT3 <=> GT2. UDP-N-acetyl-D-galactosamine + GT3 <=> UDP + GT2 (R05952, EC 2.4.1.92). Catalysed by (N-Acetylneuraminyl)-galactosylglucosylceramide N-acetylgalactosaminyltransferase: b4galnt1b, b4galnt1a.
  GT2 <=> GT1c. UDP-D-galactose + GT2 <=> UDP + GT1c (R05953, EC 2.4.1.62). Catalysed by ganglioside galactosyltransferase: b3galt4.
  Choline phosphate <=> Choline. Choline phosphate + H2O <=> Choline + Orthophosphate (R06871, EC 3.1.3.75). Catalysed by phosphoethanolamine/phosphocholine phosphatase: 101155150, phospho1 (101167458).
  Phosphatidylethanolamine <=> Phosphatidate. Phosphatidylethanolamine + H2O <=> Ethanolamine + Phosphatidate (R02051, EC 3.1.4.4). Catalysed by phospholipase D1/2: pld2, pld1a, pld1b; phospholipase D3/4: pld7, pld3, pld4.
  Phosphatidylethanolamine <=> Phosphatidylserine. Phosphatidylethanolamine + L-Serine <=> Phosphatidylserine + Ethanolamine (R07376, EC 2.7.8.29). Catalysed by phosphatidylserine synthase 2: ptdss2 (101164977).
  CDP-diacylglycerol <=> Phosphatidylglycerophosphate. CDP-diacylglycerol + sn-Glycerol 3-phosphate <=> CMP + Phosphatidylglycerophosphate (R01801, EC 2.7.8.5). Catalysed by CDP-diacylglycerol---glycerol-3-phosphate 3-phosphatidyltransferase: pgs1 (101171364).
  CDP-diacylglycerol + Phosphatidylglycerol <=> Cardiolipin. Phosphatidylglycerol + CDP-diacylglycerol <=> Cardiolipin + CMP (R02030, EC 2.7.8.41). Catalysed by cardiolipin synthase (CMP-forming): crls1 (101168482).
  D-Glucose 6-phosphate <=> D-Glucose. ATP + D-Glucose <=> ADP + D-Glucose 6-phosphate (R00299, EC 2.7.1.1, 2.7.1.2). Catalysed by hexokinase: 101156878, 101157032, 101164634, 101165960, hk2; glucokinase: gck.
  D-Glucose 6-phosphate <=> D-Glucose. D-Glucose 6-phosphate + H2O <=> D-Glucose + Orthophosphate (R00303, EC 3.1.3.9). Catalysed by glucose-6-phosphatase: g6pc2, g6pc3, g6pc1a.2, g6pc1a.1.
  D-Glucose 6-phosphate <=> D-Fructose 6-phosphate (R00771, EC 5.3.1.9). Catalysed by glucose-6-phosphate isomerase: gpib, gpia.
  D-Glucose 6-phosphate <=> 1D-myo-Inositol 3-phosphate (R07324, EC 5.5.1.4). Catalysed by myo-inositol-1-phosphate synthase: isyna1 (101160609).
  D-Ornithine <=> 5-Amino-2-oxopentanoic acid. D-Ornithine + H2O + Oxygen <=> 5-Amino-2-oxopentanoic acid + Ammonia + Hydrogen peroxide (R02457, EC 1.4.3.3). Catalysed by D-amino-acid oxidase: dao.
  Lactosylceramide <=> Glucosylceramide. Lactosylceramide + H2O <=> Glucosylceramide + D-Galactose (R03355, EC 3.2.1.23). Catalysed by beta-galactosidase: glb1.
  Lactosylceramide <=> GA2. UDP-N-acetyl-D-galactosamine + Lactosylceramide <=> UDP + GA2 (R05938, EC 2.4.1.92). Catalysed by (N-Acetylneuraminyl)-galactosylglucosylceramide N-acetylgalactosaminyltransferase: b4galnt1b, b4galnt1a.
  GA2 <=> Asialo-GM1. UDP-D-galactose + GA2 <=> UDP + Asialo-GM1 (R05956, EC 2.4.1.62). Catalysed by ganglioside galactosyltransferase: b3galt4.
  Asialo-GM1 <=> GM1b. CMP-N-acetylneuraminate + Asialo-GM1 <=> CMP + GM1b (R05957, EC 2.4.3.2). Catalysed by beta-galactoside alpha-2,3-sialyltransferase (sialyltransferase 4A): st3gal1; beta-galactoside alpha-2,3-sialyltransferase (sialyltransferase 4B): st3gal2.
  GM1b <=> GD1c. CMP-N-acetylneuraminate + GM1b <=> CMP + GD1c (R05958). Catalysed by alpha-N-acetyl-neuraminate alpha-2,8-sialyltransferase (sialyltransferase 8E): st8sia5.
  Lactosylceramide <=> Lactosylceramide sulfate. 3'-Phosphoadenylyl sulfate + Lactosylceramide <=> Adenosine 3',5'-bisphosphate + Lactosylceramide sulfate (R12960, EC 2.8.2.11). Catalysed by galactosylceramide sulfotransferase: 101157945, gal3st1b, gal3st1a.
  Lactosylceramide sulfate <=> Gangliotriaosylceramide-II3 sulfate. UDP-N-acetyl-D-galactosamine + Lactosylceramide sulfate <=> UDP + Gangliotriaosylceramide-II3 sulfate (R12962, EC 2.4.1.92). Catalysed by (N-Acetylneuraminyl)-galactosylglucosylceramide N-acetylgalactosaminyltransferase: b4galnt1b, b4galnt1a.
  Lactosylceramide sulfate <=> Gangliotriaosylceramide-II3 sulfate. Gangliotriaosylceramide-II3 sulfate + H2O <=> Lactosylceramide sulfate + N-Acetyl-D-galactosamine (R12963, EC 3.2.1.52). Catalysed by hexosaminidase: hexb, hexa.
  Lactosylceramide <=> Lactosylceramide sulfate. Lactosylceramide sulfate + H2O <=> Lactosylceramide + Sulfate (R12961, EC 3.1.6.8). Catalysed by arylsulfatase A: arsa.
